Alternate Carbon and Nitrogen source, D Amino acids Metabolism in an organism or community that the file does not name
Subsystem of P1_D1 (Mvgnu/glyclact), a genome-scale metabolic model of an organism or community that the file does not name. It holds 4 reactions and 1 gene.
The model file names no subsystems; reactions are grouped by the subsystem or pathway that their identifiers have in BiGG, VMH, KEGG or MetaCyc, so a group may be only a fragment of its pathway.

1. D Amino acid dehydrogenase  pro D
   Flavin adenine dinucleotide oxidized + D-Proline → 1-Pyrroline-2-carboxylate + Flavin adenine dinucleotide reduced  (cytosol)

2. Delta1 piperideine 2 carboxylate reductase
   1-Pyrroline-2-carboxylate + 2 H+ + Nicotinamide adenine dinucleotide phosphate - reduced → Nicotinamide adenine dinucleotide phosphate + L-Proline  (cytosol)
   Genes: LEKOLBFH_00683

3. Methionine racemase
   L-Methionine ⇌ D-Methionine  (cytosol)

4. D Amino acid dehydrogenase  D met
   Flavin adenine dinucleotide oxidized + H2O + D-Methionine → 2-keto-4-methylthiobutyrate + Flavin adenine dinucleotide reduced + Ammonium  (cytosol)